Glutathione metabolism in Helicobacter pylori P12
Subsystem of AGORA2 Helicobacter pylori P12, a genome-scale metabolic model of Helicobacter pylori P12, version 2.01. It holds 8 reactions and 5 genes.
Reactions are grouped by the subsystem they have in other AGORA2 strains.

reaction | equation | compartment | EC | gene rule | PMID
(5-Glutamyl)-peptide:amino-acid 5-glutamyltransferase | L-3-Cyanoalanine + L-glutamate + H+ ⇌ gamma-Glutamyl-beta-cyanoalanine + H2O | cytoplasm | 2.3.2.2 | HPP12_RS05515 | -
(5-Glutamyl)-peptide:amino-acid 5-glutamyltransferase | L-3-Cyanoalanine + L-glutamate + 2 H+ → gamma-Glutamyl-3-aminopropiononitrile + CO2 + H2O | cytoplasm | 2.3.2.2 | HPP12_RS05515 | -
Alanyl Aminopeptidase (Cys-Gly) | L-cysteinylglycine + H2O → L-cysteine + Glycine | cytoplasm | 3.4.11.1, 3.4.11.2, 3.4.11.23, 3.4.13.-, 3.4.13.18 | HPP12_RS06495 or HPP12_RS02960 | -
Gamma-Glutamylcysteine Synthetase | ATP + L-cysteine + L-glutamate → ADP + gamma-L-Glutamyl-L-cysteine + H+ + phosphate | cytoplasm | 6.3.2.2 | - | -
Glutathione Synthetase | ATP + gamma-L-Glutamyl-L-cysteine + Glycine → ADP + Reduced glutathione + H+ + phosphate | cytoplasm | 6.3.2.3 | - | -
Glutathione:poly(4-glutamyl-cysteinyl)glycine 4-glutamylcysteinyltransferase | (gamma-Glutamylcysteine)n-glycine + Reduced glutathione ⇌ [Glu(-Cys)]n+1-Gly + Glycine | cytoplasm | - | WP_001254517.1 | -
Gamma-glutamyltransferase | L-cysteinylglycine + L-glutamate → Reduced glutathione + H2O | cytoplasm | 2.3.2.2 | HPP12_RS05515 | -
trypanothione:hydroperoxide oxidoreductase | N1,N8-Bis(glutathionyl)spermidine + Hydroperoxide ⇌ H2O + ROH + Trypanothione disulfide | cytoplasm | - | WP_000412942.1 | -